Cardiolipin Biosynthesis CL(i-12:0/a-15:0/i-14:0/i-24:0)[rac] (SMP0415796)

Organism: Mus musculus
Category: Metabolite Pathway / Metabolic

Summary:
Cardiolipin (CL) is an important component of the inner mitochondrial membrane where it constitutes about 20% of the total lipid composition. It is essential for the optimal function of numerous enzymes that are involved in mitochondrial energy metabolism (Wikipedia). Cardiolipin biosynthesis occurs mainly in the mitochondria, but there also exists an alternative synthesis route for CDP-diacylglycerol that takes place in the endoplasmic reticulum. This second route may supplement this pathway. All membrane-localized enzymes are coloured dark green in the image. First, dihydroxyacetone phosphate (or glycerone phosphate) from glycolysis is used by the cytosolic enzyme glycerol-3-phosphate dehydrogenase [NAD(+)] to synthesize sn-glycerol 3-phosphate. Second, the mitochondrial outer membrane enzyme glycerol-3-phosphate acyltransferase esterifies an acyl-group to the sn-1 position of sn-glycerol 3-phosphate to form 1-acyl-sn-glycerol 3-phosphate (lysophosphatidic acid or LPA). Third, the enzyme 1-acyl-sn-glycerol-3-phosphate acyltransferase converts LPA into phosphatidic acid (PA or 1,2-diacyl-sn-glycerol 3-phosphate) by esterifying an acyl-group to the sn-2 position of the glycerol backbone. PA is then transferred to the inner mitochondrial membrane to continue cardiolipin synthesis. Fourth, magnesium-dependent phosphatidate cytidylyltransferase catalyzes the conversion of PA into CDP-diacylglycerol. Fifth, CDP-diacylglycerol--glycerol-3-phosphate 3-phosphatidyltransferase synthesizes phosphatidylglycerophosphate (PGP). Sixth, phosphatidylglycerophosphatase and protein-tyrosine phosphatase dephosphorylates PGP to form phosphatidylglycerol (PG). Last, cardiolipin synthase catalyzes the synthesis of cardiolipin by transferring a phosphatidyl group from a second CDP-diacylglycerol to PG. It requires a divalent metal cation cofactor.

References:
PMID 3027100, PMID 3755721, PMID 3015943, PMID 1721057, PMID 16682971, PMID 16141072